One subsystem of SRR9274688.asm1 (Gibbons-Lab/2021_microbiome_course_data), a genome-scale metabolic model of an organism or community that the file does not name: 21 reactions and 22 genes.
The model file names no subsystems; reactions are grouped by the subsystem or pathway that their identifiers have in BiGG, VMH, KEGG or MetaCyc, so a group may be only a fragment of its pathway.

reaction | equation | compartment | EC | gene rule | PMID
L 3 aminoisobutyrate transaminase | L-Alanine + (S)-Methylmalonate semialdehyde <=> L-3-Amino-isobutanoate + Pyruvate | cytosol | - | k141_117_24 | -
2-aceto-2-hydroxybutanoate synthase | 2-Oxobutanoate + H+ + Pyruvate => (S)-2-Aceto-2-hydroxybutanoate + CO2 | cytosol | 2.2.1.6 | k141_178_13 or k141_220_35 or k141_275_36 or (k141_149_3 and k141_178_13) or (k141_149_3 and k141_220_35) | -
Ketol-acid reductoisomerase (2-Acetolactate) | (S)-2-Aceto-2-hydroxybutanoate + H+ + NADPH <=> (R)-2,3-Dihydroxy-3-methylpentanoate + NADP+ | cytosol | 1.1.1.86 | k141_178_16 | -
Dihydroxy-acid dehydratase (2,3-dihydroxy-3-methylpentanoate) | (R)-2,3-Dihydroxy-3-methylpentanoate => (S)-3-Methyl-2-oxopentanoate + H2O | cytosol | 4.2.1.9 | k141_178_12 | -
Isoleucine transaminase | 2-Oxoglutarate + L-Isoleucine <=> (S)-3-Methyl-2-oxopentanoate + L-Glutamate | cytosol | 2.6.1.42 | k141_110_80 | -
Leucine transaminase | 2-Oxoglutarate + L-Leucine <=> 4-Methyl-2-oxopentanoate + L-Glutamate | cytosol | 2.6.1.42, 2.6.1.6, 2.6.1.67 | k141_110_80 | -
Leucine transaminase (irreversible) | 4-Methyl-2-oxopentanoate + L-Glutamate => 2-Oxoglutarate + L-Leucine | cytosol | 2.6.1.42, 2.6.1.6, 2.6.1.67 | k141_110_45 | -
Valine transaminase | 2-Oxoglutarate + L-Valine <=> 3-Methyl-2-oxobutanoate + L-Glutamate | cytosol | 2.6.1.42, 2.6.1.6 | k141_110_80 or k141_238_16 | -
2-isopropylmalate synthase | 3-Methyl-2-oxobutanoate + Acetyl-CoA + H2O => 3-Carboxy-3-hydroxy-4-methylpentanoate + CoA + H+ | cytosol | 2.3.3.13 | k141_220_2 or k141_220_5 | -
2-isopropylmalate hydratase | 2-Isopropylmaleate + H2O <=> 3-Carboxy-3-hydroxy-4-methylpentanoate | cytosol | 4.2.1.33 | k141_220_3 or k141_220_4 or (k141_220_3 and k141_220_4) | -
Valine-pyruvate aminotransferase | 3-Methyl-2-oxobutanoate + L-Alanine <=> Pyruvate + L-Valine | cytosol | 2.6.1.66 | k141_102_14 or k141_253_24 | -
Acetolactate synthase | H+ + 2 Pyruvate => (S)-2-Acetolactate + CO2 | cytosol | 2.2.1.6 | k141_178_13 or k141_220_35 or k141_275_36 or (k141_149_3 and k141_178_13) or (k141_149_3 and k141_220_35) | -
Ketol-acid reductoisomerase (2,3-dihydroxy-3-methylbutanoate) | (R)-2,3-Dihydroxy-3-methylbutanoate + NADP+ <=> (S)-2-Acetolactate + H+ + NADPH | cytosol | 1.1.1.383, 1.1.1.86 | k141_178_16 | -
Dihydroxy-acid dehydratase (2,3-dihydroxy-3-methylbutanoate) | (R)-2,3-Dihydroxy-3-methylbutanoate => 3-Methyl-2-oxobutanoate + H2O | cytosol | 4.2.1.9 | k141_178_12 | -
IBHH | 2 methylbutyraldehyde + NADH <=> H+ + Isobutanol + NAD+ | cytosol | - | k141_143_14 | -
3-isopropylmalate dehydrogenase | 3-Carboxy-2-hydroxy-4-methylpentanoate + NAD+ => 3-Carboxy-4-methyl-2-oxopentanoate + H+ + NADH | cytosol | 1.1.1.85 | k141_178_20 or k141_220_6 | -
2-Oxo-4-methyl-3-carboxypentanoate decarboxylation | 3-Carboxy-4-methyl-2-oxopentanoate + H+ => 4-Methyl-2-oxopentanoate + CO2 | cytosol | 1.1.1.85 | k141_178_20 or k141_220_6 (can also be spontaneous) | -
3-isopropylmalate dehydratase | 3-Carboxy-2-hydroxy-4-methylpentanoate <=> 2-Isopropylmaleate + H2O | cytosol | 4.2.1.33 | k141_220_3 or k141_220_4 or (k141_220_3 and k141_220_4) | -
Isovaleryl CoA synthetase | 3-Methylbutanoic acid + ATP + CoA => AMP + Isovaleryl-CoA + Diphosphate | cytosol | - | k141_203_3 | -
L-threonine deaminase | L-Threonine => 2-Oxobutanoate + Ammonium | cytosol | 4.3.1.19 | k141_137_35 or k141_178_13 or k141_275_46 | -
Isoleucine biosynthesi step i | 2-Oxobutanoate + Hydroxy ethyl Thiamin diphosphate => (S)-2-Aceto-2-hydroxybutanoate + Thiamine diphosphate | cytosol | - | k141_178_13 | -

Subsystem: Valine, leucine, and isoleucine metabolism